Nitrogen metabolism in Enterococcus sp. FDAARGOS_553
Subsystem of 2420313.3 (emmamglass/PATHGENN), a genome-scale metabolic model of Enterococcus sp. FDAARGOS_553. It holds 5 reactions and 17 genes.
The model file names no subsystems; reactions are grouped by the subsystem or pathway that their identifiers have in BiGG, VMH, KEGG or MetaCyc, so a group may be only a fragment of its pathway.
Identifiers like ecas:ECBG_00990 are KEGG genes, often of other species, which seem to stand in for this genome's matching genes.

- Carbamate + ATP <-> ADP + Carbamoylphosphate in the cytosol. ATP:carbamate phosphotransferase (EC 2.7.2.2), encoded by ecas:ECBG_00990 or ega:AL523_13520 or ecas:ECBG_00231 or carc:NY10_818 or eav:EH197_03740 or haxi:HAALTHF_04080n or ecas:ECBG_03143 or jeh:EJN90_04045.
- N2 + 8 Reducedferredoxin + 16 H2O + 16 ATP <-> 8 Oxidizedferredoxin + H2 + 16 ADP + 16 Phosphate + 2 NH3 + 6 H+ in the cytosol. reduced ferredoxin:dinitrogen oxidoreductase (ATP-hydrolysing) (EC 1.18.6.1), encoded by mae:Maeo_0506 or ceu:A7L45_06245.
- Ethylnitronate + O2 + H+ + FMNH2 <-> Nitrite + H2O + FMN + Acetaldehyde in the cytosol. ethylnitronate:oxygen 2-oxidoreductase (nitrite-forming) (EC 1.13.12.16), encoded by bao:BAMF_2926 or amic:Ami3637_09295 or cdb:CDBH8_1365 or abut:Ami103574_14870.
- 3 NADH + 4 H+ + Nitrite -> NH4OH + H2O + 3 NAD in the cytosol. ammonium-hydroxide:NADP+ oxidoreductase (EC 1.7.1.4), encoded by tma:TM0754 or cdm:AFK67_11165 or ddh:Desde_2608.
- 2 H2O + 3 NADP + NH3 -> 3 NADPH + 4 H+ + Nitrite in the cytosol. Nitrite Reductase (Nad(P)H) (EC 1.7.1.4), no gene assigned.

Genes: ecas:ECBG_00990, ega:AL523_13520, ecas:ECBG_00231, carc:NY10_818, eav:EH197_03740, haxi:HAALTHF_04080n, ecas:ECBG_03143, jeh:EJN90_04045, mae:Maeo_0506, ceu:A7L45_06245, bao:BAMF_2926, amic:Ami3637_09295, cdb:CDBH8_1365, abut:Ami103574_14870, tma:TM0754, cdm:AFK67_11165, ddh:Desde_2608